One subsystem of AGORA2 Bacillus toyonensis BAG1O 2, a genome-scale metabolic model of Bacillus toyonensis BAG1O 2, version 2.01: 13 reactions and 10 genes.

1. Cytosine Deaminase, EC 3.5.4.1
   cytosine + H2O + H+ -> Ammonium + uracil  (cytosol)
   Genes: Bacillus_toyonensis_BAG1O_2__.RAST.CDS.1037

2. Pyrimidine-Nucleoside Phosphorylase (Uracil), EC 2.4.2.2, 2.4.2.3
   phosphate + Uridine <-> alpha-D-Ribose 1-phosphate + uracil  (cytosol)
   Genes: Bacillus_toyonensis_BAG1O_2__.RAST.CDS.3746 or Bacillus_toyonensis_BAG1O_2__.RAST.CDS.1442

3. pyrimidine nucleoside phosphorylase cytosine, EC 2.4.2.2
   cytosine + alpha-D-Ribose 1-phosphate <-> Cytidine + phosphate  (cytosol)
   Genes: Bacillus_toyonensis_BAG1O_2__.RAST.CDS.1442 or Bacillus_toyonensis_BAG1O_2__.RAST.CDS.3746

4. Cytidine Deaminase, EC 3.5.4.5
   Cytidine + H2O + H+ -> Ammonium + Uridine  (cytosol)
   Genes: Bacillus_toyonensis_BAG1O_2__.RAST.CDS.3745 or Bacillus_toyonensis_BAG1O_2__.RAST.CDS.1224

5. DCMP Deaminase, EC 3.5.4.12
   dCMP + H2O + H+ <-> dUMP + Ammonium  (cytosol)
   Genes: Bacillus_toyonensis_BAG1O_2__.RAST.CDS.1198

6. 5-Nucleotidase (dUMP), EC 3.1.3.5, 3.1.3.89
   dUMP + H2O -> Deoxyuridine + phosphate  (cytosol)
   Genes: Bacillus_toyonensis_BAG1O_2__.RAST.CDS.2497 or Bacillus_toyonensis_BAG1O_2__.RAST.CDS.1427

7. NAD dependent dihydoorotic acid dehydrogenase
   (S)-dihydroorotate + NAD+ -> H+ + NADH + Orotate  (cytosol)
   Genes: 1053168.3.1641_10.peg or 1053168.3.1642_11.peg

8. 5-Methylcytosine aminohydrolase, EC 3.5.4.1
   5-Methylcytosine + H2O + H+ -> Ammonium + Thymine  (cytosol)
   Genes: Bacillus_toyonensis_BAG1O_2__.RAST.CDS.1037

9. 5-Nucleotidase (UMP), EC 3.1.3.5
   H2O + UMP -> phosphate + Uridine  (cytosol)
   Genes: Bacillus_toyonensis_BAG1O_2__.RAST.CDS.2497 or Bacillus_toyonensis_BAG1O_2__.RAST.CDS.1427

10. 5-Nucleotidase (dCMP), EC 3.1.3.5, 3.1.3.89
   dCMP + H2O -> Deoxycytidine + phosphate  (cytosol)
   Genes: Bacillus_toyonensis_BAG1O_2__.RAST.CDS.2497 or Bacillus_toyonensis_BAG1O_2__.RAST.CDS.1427

11. Deoxycytidine Deaminase, EC 3.5.4.5
   Deoxycytidine + H2O + H+ -> Deoxyuridine + Ammonium  (cytosol)
   Genes: Bacillus_toyonensis_BAG1O_2__.RAST.CDS.1224 or Bacillus_toyonensis_BAG1O_2__.RAST.CDS.3745

12. 5-Nucleotidase (CMP), EC 3.1.3.5, 3.1.3.91
   CMP + H2O -> Cytidine + phosphate  (cytosol)
   Genes: Bacillus_toyonensis_BAG1O_2__.RAST.CDS.1427 or Bacillus_toyonensis_BAG1O_2__.RAST.CDS.2497

13. 5-Nucleotidase (dTMP), EC 3.1.3.35, 3.1.3.5, 3.1.3.89
   dTMP + H2O -> phosphate + Thymidine  (cytosol)
   Genes: Bacillus_toyonensis_BAG1O_2__.RAST.CDS.2497 or Bacillus_toyonensis_BAG1O_2__.RAST.CDS.1427

Genes: Bacillus_toyonensis_BAG1O_2__.RAST.CDS.1037, Bacillus_toyonensis_BAG1O_2__.RAST.CDS.3745, Bacillus_toyonensis_BAG1O_2__.RAST.CDS.1224, Bacillus_toyonensis_BAG1O_2__.RAST.CDS.1198, 1053168.3.1641_10.peg, 1053168.3.1642_11.peg, Bacillus_toyonensis_BAG1O_2__.RAST.CDS.2497, Bacillus_toyonensis_BAG1O_2__.RAST.CDS.1427, Bacillus_toyonensis_BAG1O_2__.RAST.CDS.1442, Bacillus_toyonensis_BAG1O_2__.RAST.CDS.3746

Subsystem: Pyrimidine catabolism